AGORA2 Lactobacillus iners UPII 60 B, a genome-scale metabolic model of Lactobacillus iners UPII 60 B: subsystems with one or two reactions
Reactions are grouped by the subsystem they have in other AGORA2 strains.

Zeatin biosynthesis
1. 2-Isopentenyl-diphosphate:ATP delta2-isopentenyltransferase (2IPDPIPT)
   ATP + Dimethylallyl diphosphate + H+ <=> Isopentenyladenosine-5-triphosphate + Diphosphate  (cytoplasm)
   Genes: WP_006737896.1 or HMPREF0523_RS04865 or HMPREF0523_RS04905
2. 2-Isopentenyl-diphosphate:ADP delta2-isopentenyltransferase (IPDPIPT)
   ADP + Dimethylallyl diphosphate + H+ <=> Isopnetenyladenosine-5-diphosphate + Diphosphate  (cytoplasm)
   Genes: HMPREF0523_RS04865 or HMPREF0523_RS04905 or WP_006737896.1

Transport
1. 4-aminobenzoic acid transport via proton symport reversible (4ABZt2r)
   4-Aminobenzoate [extracellular] + H+ [extracellular] <=> 4-Aminobenzoate [cytoplasm] + H+ [cytoplasm]

Aminobenzoate degradation
1. 4-Nitrophenyl phosphate phosphohydrolase (4NTPPH2), EC 3.1.3.1, 3.1.3.2, 3.1.3.41
   4-nitrophenyl phosphate(2-) + H2O => H+ + phosphate + 4-Hydroxynitrobenzene, p-Nitrophenol  (cytoplasm)
   Genes: WP_006737743.1

Tryptophan metabolism
1. Acetyl Coenzyme A C-Acetyltransferase (ACACT1r), EC 2.3.1.9
   2 Acetyl-CoA <=> Acetoacetyl-CoA + CoA  (cytoplasm)
   Genes: WP_006730604.1 or HMPREF0523_RS04220 or HMPREF0523_RS04220

Glutathione metabolism
1. Alanyl Aminopeptidase (Cys-Gly) (AMPTASECG), EC 3.4.11.1, 3.4.11.2, 3.4.11.23, 3.4.13.-, 3.4.13.18
   L-cysteinylglycine + H2O => L-cysteine + Glycine  (cytoplasm)
   Genes: HMPREF0523_RS01220 or HMPREF0523_RS04850 or WP_006729309.1
2. Gamma-glutamyltransferase (GGTA), EC 2.3.2.2
   L-cysteinylglycine + L-glutamate => Reduced glutathione + H2O  (cytoplasm)

N-glycan degradation
1. CMP-N-acetylneuraminate:alpha-N-acetylneuraminyl-2,3-beta-D-galactoside alpha-2,8-N-acetylneuraminyltransferase (ANANBGANANT)
   CMP-N-acetyl-beta-neuraminate(2-) + alpha-N-acetylneuraminosyl-(2->3)-beta-D-galactosyl-(1->4)-beta-D-glucosylceramide(1-) <=> CMP + GD3 + H+  (cytoplasm)
   Genes: HMPREF0523_RS04815
2. CMP-N-acetylneuraminate:alpha-N-acetylneuraminyl-2,3-beta-D-galactoside alpha-2,8-N-acetylneuraminyltransferase (ANANGAANT)
   alpha-N-Acetylneuraminyl-2,3-beta-D-galactosyl-R + CMP-N-acetyl-beta-neuraminate(2-) <=> alpha-N-Acetylneuraminyl-2,8-alpha-N-acetylneuraminyl-2,3-beta-D- galactosyl-R + CMP + H+  (cytoplasm)
   Genes: HMPREF0523_RS04815

Biotin metabolism
1. Biotin-amide amidohydrolase (BAAH)
   Biotin amide + H2O <=> Biotin + Ammonium  (cytoplasm)
   Genes: HMPREF0523_RS04240
2. Biotinidase (Biotin) (BTND1), EC 3.5.1.12
   Biocytin + H2O => Biotin + L-lysine  (cytoplasm)
   Genes: HMPREF0523_RS04240

Atrazine degradation
1. biuret amidohydrolase (BUAMDH)
   Biuret + H2O <=> Allophanate + Ammonium  (cytoplasm)
   Genes: def [WP_006734105.1] or HMPREF0523_RS02065
2. Biuret amidohydrolase (BURTADH)
   Biuret + H2O + H+ <=> CO2 + Ammonium + Urea  (cytoplasm)
   Genes: def [WP_006734105.1] or HMPREF0523_RS02065

C5-branched dibasic acid metabolism
1. (3S)-citryl-CoA oxaloacetate-lyase (acetyl-CoA-forming) (CCOAOAAL)
   (3S)-Citryl-CoA <=> Acetyl-CoA + H+ + Oxaloacetate  (cytoplasm)
   Genes: WP_006737600.1
2. methyloxaloacetate carboxy-lyase (2-oxobutanoate-forming) (MOACL)
   2-Oxobutanoate + CO2 <=> H+ + Methyloxaloacetate  (cytoplasm)
   Genes: HMPREF0523_RS00625 or WP_006735087.1

Beta-alanine metabolism
1. N-(D-1-carboxyethyl)-beta-alanine:NAD+ oxidoreductase(beta-alanine-forming) (CEBALAOR)
   beta-Alanopine + H2O + NAD+ <=> beta-alanine + H+ + NADH + Pyruvate  (cytoplasm)
   Genes: HMPREF0523_RS02105
2. N-Acetyl-beta-alanine amidohydrolase (NABALAAH)
   H2O + N-Acetyl-beta-alanine <=> Acetate + beta-alanine  (cytoplasm)
   Genes: HMPREF0523_RS00100 or WP_006734795.1

Glycine, serine, alanine, and threonine metabolism
1. choline dehydrogenase (CHOLD), EC 1.1.1.-, 1.1.1.1
   Choline + NAD+ => betaine aldehyde + H+ + NADH  (cytoplasm)
   Genes: HMPREF0523_RS01505

Heme synthesis
1. Ferrochelatase, Cytosol (FCLTc)
   Fe2+ + Protoporphyrin => 2 H+ + Protoheme  (cytoplasm)
   Genes: HMPREF0523_RS06070

Drug metabolism
1. Cytosine Deaminase (5-Fluorocytosine) (FCSND)
   5-Fluorocytosine + H2O + H+ => 5-Fluorouracil + Ammonium  (cytoplasm)
   Genes: 928328.3.573.peg

Urea cycle
1. L-Glutamate 5-Semialdehyde Dehydratase (Spontaneous) (G5SADs)
   L-Glutamate 5-semialdehyde => 1-Pyrroline-5-carboxylate + H2O + H+  (cytoplasm)

tRNA Charging
1. Glutamyl-tRNA synthetase (GLUTRS), EC 6.1.1.17
   ATP + L-glutamate + tRNA (Glu) => AMP + L-Glutamyl-tRNA(Glu) + Diphosphate  (cytoplasm)
   Genes: HMPREF0523_RS03545

Tetrahydrobiopterin metabolism
1. GTP Cyclohydrolase I (GTPCI), EC 3.5.4.16
   GTP + H2O => 7,8-dihydroneopterin 3-triphosphate(4-) + Formate + H+  (cytoplasm)
   Genes: 928328.3.959_1.peg

Sphingolipid metabolism
1. Sphingomyelin Phosphodiesterase (HMR_0795), EC 3.1.4.12
   H2O + sphingomyelin betaine => choline phosphate(1-) + N-acylsphingosine + H+  (cytoplasm)
   Genes: WP_006737799.1

Inositol phosphate metabolism
1. ATP:1D-Myo-Inositol-1, 3, 4, 6-Tetrakisphosphate 5-Phosphotransferase (HMR_6568), EC 2.7.1.140
   ATP + myo-inositol 1,3,4,6-tetrakisphosphate(8-) => ADP + H+ + myo-inositol 1,3,4,5,6-pentakisphosphate(10-)  (cytoplasm)
   Genes: HMPREF0523_RS05410

Glyoxylate and dicarboxylate metabolism
1. hydroxypyruvate isomerase (HPYRI), EC 5.3.1.22
   3-hydroxypyruvate <=> 2-Hydroxy-3-oxopropanoate  (cytoplasm)
   Genes: WP_006736733.1 or lacB [WP_006728936.1]

Biosynthesis of siderophore group nonribosomal peptides
1. isochorismatase (ICHORT), EC 3.3.2.1
   H2O + Isochorismate => 2,3-Dihydro-2,3-dihydroxybenzoate + Pyruvate  (cytoplasm)
   Genes: G6Z82_RS00510 [WP_006730249.1]

Lipopolysaccharide biosynthesis
1. 3-deoxy-manno-octulosonate cytidylyltransferase (KDOCT2), EC 2.7.7.38
   CTP + 3-Deoxy-D-manno-2-octulosonate => CMP-3-deoxy-D-manno-octulosonate + Diphosphate  (cytoplasm)
   Genes: HMPREF0523_RS04705 or WP_006737895.1

Ascorbate and aldarate metabolism
1. L-Gulono-1,4-lactone lactonohydrolase (LGCN14LACH)
   L-gulono-1,4-lactone + H2O <=> L-gulonate + H+  (cytoplasm)
   Genes: WP_006730577.1

Histone phosphorylation
1. [Protein]-L-serine epimerase (LSERE)
   Protein serine <=> [Protein]-D-serine  (cytoplasm)
   Genes: HMPREF0523_RS06230 or WP_006730459.1
2. ATP:protein-L-histidine N(pi)-phosphotransferase (PHPT)
   ATP + Protein histidine => ADP + H+ + Protein N-pros-phosphohistidine  (cytoplasm)
   Genes: HMPREF0523_RS02970 or WP_035512651.1

Primary amine metabolism
1. N-Methyl-2-oxoglutaramate methylamidohydrolase (MOGMAH)
   H2O + N-Methyl-2-oxoglutaramate <=> 2-Oxoglutarate + methylammonium  (cytoplasm)
   Genes: WP_006737689.1

Histidine metabolism
1. N-Formyl-L-aspartate amidohydrolase (NFASPAH)
   H2O + N-Formyl-L-aspartate <=> L-aspartate + Formate  (cytoplasm)
   Genes: HMPREF0523_RS05440

Unassigned
1. Oxaloacetate Decarboxylase (OAADC), EC 1.1.1.38, 1.1.1.40, 4.1.1.-, 4.1.1.3
   H+ + Oxaloacetate => CO2 + Pyruvate  (cytoplasm)
   Genes: HMPREF0523_RS00625 or WP_006735087.1
2. ATP:(R)-Glycerate 3-Phosphotransferase Ec:2.7.1.31 (r0339)
   ATP + D-glycerate => 3-Phospho-D-glycerate + ADP + H+  (cytoplasm)
   Genes: HMPREF0523_RS03960

Cyanoamino acid metabolism
1. (Z)-phenylacetaldehyde-oxime hydro-lyase (PACALDOHL)
   (Z)-Phenylacetaldehyde oxime <=> Benzyl cyanide + H2O  (cytoplasm)
   Genes: HMPREF0523_RS03375 or WP_006733740.1

Vitamin B6 metabolism
1. Pyridoxine biosynthesis glutamine amidotransferase (PLPS), EC 2.4.2.-
   Glyceraldehyde 3-phosphate + L-glutamine + D-ribulose 5-phosphate(2-) => L-glutamate + 3 H2O + H+ + phosphate + Pyridoxal 5-phosphate  (cytoplasm)
2. Pyridoxal Kinase (PYDXK), EC 2.7.1.35
   ATP + Pyridoxal => ADP + H+ + Pyridoxal 5-phosphate  (cytoplasm)
   Genes: 928328.3.628_11.peg or 928328.3.629_11.peg

Oxidative phosphorylation
1. Inorganic Diphosphatase (PPA), EC 3.6.1.1
   H2O + Diphosphate => H+ + 2 phosphate  (cytoplasm)
   Genes: HMPREF0523_RS00510 or G6Z82_RS03220 [WP_006735116.1]

Selenoamino acid metabolism
1. Se-Adenosylselenohomocysteine Hydrolase (SEAHCYSHYD), EC 3.3.1.1
   H2O + Se-Adenosylselenohomocysteine => Adenosine + Selenohomocysteine  (cytoplasm)
   Genes: G6Z82_RS00510 [WP_006730249.1]

ROS detoxification
1. hydrogen peroxide reductase (thioredoxin) (THIORDXi), EC 1.11.1.7
   Hydrogen peroxide + Reduced thioredoxin => 2 H2O + Oxidized thioredoxin  (cytoplasm)
   Genes: HMPREF0523_RS06240

Others
1. Trimetaphosphate hydrolase (TMPH)
   H2O + Trimetaphosphate <=> H+ + triphosphate(5-)  (cytoplasm)
   Genes: WP_006729453.1
2. triphosphoribosyl-dephospho-CoA synthase (TPRDPCOAS)
   ATP + Dephospho-CoA + H+ <=> Adenine + 2-(5-triphosphoribosyl)-3-dephospho-CoA  (cytoplasm)
   Genes: upp [WP_006730115.1] or HMPREF0523_RS02845 or G6Z82_RS05495 [WP_006729495.1]

CoA catabolism
1. ATP:Pantothenate 4-Phosphotransferase (r0679), EC 2.7.1.33
   N-[(R)-pantothenoyl]-L-cysteinate + ATP <=> N-((R)-4-Phosphopantothenoyl)-L-cysteine + ADP + H+  (cytoplasm)
   Genes: HMPREF0523_RS05295

Bile acid synthesis
1. Alcohol Dehydrogenase Bile Acid Biosynthesis (r0739)
   NAD+ + 5beta-cholestane-3alpha,7alpha,26-triol <=> H+ + NADH + 3alpha,7alpha-dihydroxy-5beta-cholestan-26-al  (cytoplasm)
   Genes: HMPREF0523_RS01505